Metabolism of xenobiotics by cytochrome P450 in Streptococcus equi subsp. equi
Subsystem of 148942.549 (emmamglass/PATHGENN), a genome-scale metabolic model of Streptococcus equi subsp. equi. It holds 20 reactions and 3 genes.
The model file names no subsystems; reactions are grouped by the subsystem or pathway that their identifiers have in BiGG, VMH, KEGG or MetaCyc, so a group may be only a fragment of its pathway.
Gene identifiers with a prefix, such as sez:Sez_0046, appear to be sequence matches in KEGG and can belong to other species.

- Chloral hydrate + NADH + H+ ⇌ Trichloroethanol + H2O + NAD in the cytosol. Trichloroethanol:NAD+ oxidoreductase (EC 1.1.1.1), encoded by sez:Sez_0046 or std:SPPN_10495.
- 2,3-Epoxyaflatoxin B1 + GSH ⇌ Aflatoxin B1exo-8,9-epoxide-GSH in the cytosol. glutathione-S-transferase (EC 2.5.1.18), encoded by sar:SAR0971.
- 2,2-Dichlorooxirane + GSH ⇌ 2-(S-Glutathionyl)acetyl chloride + H+ + Cl- in the cytosol. 1,1-Dichloroethylene-Epoxide:Glutathione S-(Chloroepoxyethyl)Transferase [2-(S-Glutathionyl)Acetyl-Chloride-Forming] (EC 2.5.1.18), encoded by sar:SAR0971.
- TCE + GSH ⇌ DCVG + H+ + Cl- in the cytosol. Trichloroethene:Glutathione S-(1,2-Dichlorovinyl)Transferase (EC 2.5.1.18), encoded by sar:SAR0971.
- GSH + 2-(S-Glutathionyl)acetyl chloride ⇌ 2-(S-Glutathionyl)acetyl glutathione + H+ + Cl- in the cytosol. 2-(S-Glutathionyl)Acetyl-Chloride:Glutathione 2-(S-Glutathionyl)Acetyltransferase (EC 2.5.1.18), encoded by sar:SAR0971.
- Chloroacetyl chloride + GSH ⇌ S-(2-Chloroacetyl)glutathione + H+ + Cl- in the cytosol. Chloroacetyl-Chloride:Glutathione S-Chloroacetyltransferase (EC 2.5.1.18), encoded by sar:SAR0971.
- 1-Nitronaphthalene-5,6-oxide + GSH ⇌ 1-Nitro-5-hydroxy-6-glutathionyl-5,6-dihydronaphthalene in the cytosol. 1-Nitro-5-Hydroxy-6-Glutathionyl-5,6-Dihydronaphthalene Glutathione-Lyase (Epoxide-Forming) (EC 2.5.1.18), encoded by sar:SAR0971.
- 1-Nitronaphthalene-7,8-oxide + GSH ⇌ 1-Nitro-7-hydroxy-8-glutathionyl-7,8-dihydronaphthalene in the cytosol. 1-Nitro-7-Hydroxy-8-Glutathionyl-7,8-Dihydronaphthalene Glutathione-Lyase (Epoxide-Forming) (EC 2.5.1.18), encoded by sar:SAR0971.
- Bromobenzene-2,3-oxide + GSH ⇌ 2,3-Dihydro-2-S-glutathionyl-3-hydroxy bromobenzene in the cytosol. 2,3-Dihydro-2-S-Glutathionyl-3-Hydroxy Bromobenzene Glutathione-Lyase (Epoxide-Forming) (EC 2.5.1.18), encoded by sar:SAR0971.
- Benzo[a]pyrene-cis-7,8-dihydrodiol + GSH ⇌ 7,8-Dihydro-7-hydroxy-8-S-glutathionyl-benzo[a]pyrene + H2O in the cytosol. 7,8-dihydro-7-hydroxy-8-S-glutathionyl-benzo[a]pyrene hydrolase (EC 2.5.1.18), encoded by sar:SAR0971.
- (1S,2R)-Naphthalene epoxide + GSH ⇌ (1S)-Hydroxy-(2S)-glutathionyl-1,2-dihydronaphthalene in the cytosol. (1S)-Hydroxy-(2S)-Glutathionyl-1,2-Dihydronaphthalene Glutathione-Lyase (Epoxide-Forming) (EC 2.5.1.18), encoded by sar:SAR0971.
- 2,2-Dichloroacetaldehyde + GSH ⇌ S-(2,2-Dichloro-1-hydroxy)ethyl glutathione in the cytosol. S-(2,2-Dichloro-1-Hydroxy)Ethyl-Glutathione 2,2-Dichloroacetaldehyde-Lyase (Glutathione-Forming) (EC 2.5.1.18), encoded by sar:SAR0971.
- Benzo[a]pyrene-4,5-oxide + GSH ⇌ 4,5-Dihydro-4-hydroxy-5-S-glutathionyl-benzo[a]pyrene in the cytosol. 4,5-Dihydro-4-Hydroxy-5-S-Glutathionyl-Benzo[A]Pyrene Glutathione-Lyase (Epoxide-Forming) (EC 2.5.1.18), encoded by sar:SAR0971.
- 2-Bromoacetaldehyde + GSH ⇌ HBr + S-(Formylmethyl)glutathione + H+ in the cytosol. 2-Bromoacetaldehyde:Glutathione S-(Formylmethyl)Transferase (EC 2.5.1.18), encoded by sar:SAR0971.
- 1,2-Dibromoethane + GSH ⇌ Glutathione episulfonium ion + H+ + 2 HBr in the cytosol. 1,2-Dibromoethane:Glutathione Ethylenetransferase (EC 2.5.1.18), encoded by sar:SAR0971.
- GSH + (1S,2R)-Naphthalene epoxide ⇌ (1R)-Glutathionyl-(2R)-hydroxy-1,2-dihydronaphthalene in the cytosol. (1R)-Glutathionyl-(2R)-Hydroxy-1,2-Dihydronaphthalene Glutathione-Lyase (Epoxide-Forming) (EC 2.5.1.18), encoded by sar:SAR0971.
- Bromobenzene-3,4-oxide + GSH ⇌ 3,4-Dihydro-3-hydroxy-4-S-glutathionyl bromobenzene in the cytosol. 3,4-Dihydro-3-Hydroxy-4-S-Glutathionyl Bromobenzene Glutathione-Lyase (Epoxide-Forming) (EC 2.5.1.18), encoded by sar:SAR0971.
- GSH + 1-Nitronaphthalene-5,6-oxide ⇌ 1-Nitro-5-glutathionyl-6-hydroxy-5,6-dihydronaphthalene in the cytosol. 1-Nitro-5-Glutathionyl-6-Hydroxy-5,6-Dihydronaphthalene Glutathione-Lyase (Epoxide-Forming) (EC 2.5.1.18), encoded by sar:SAR0971.
- (1R,2S)-Naphthalene epoxide + GSH ⇌ (1R)-Hydroxy-(2R)-glutathionyl-1,2-dihydronaphthalene in the cytosol. (1R)-Hydroxy-(2R)-Glutathionyl-1,2-Dihydronaphthalene Glutathione-Lyase (Epoxide-Forming) (EC 2.5.1.18), encoded by sar:SAR0971.
- GSH + 1-Nitronaphthalene-7,8-oxide ⇌ 1-Nitro-7-glutathionyl-8-hydroxy-7,8-dihydronaphthalene in the cytosol. 1-Nitro-7-Glutathionyl-8-Hydroxy-7,8-Dihydronaphthalene Glutathione-Lyase (Epoxide-Forming) (EC 2.5.1.18), encoded by sar:SAR0971.

Genes: sez:Sez_0046, std:SPPN_10495, sar:SAR0971